A KEGG organism pathway
Organism: Chlamydia trachomatis L2/434/Bu(i) (Prokaryotes > Bacteria > Chlamydiota > Chlamydia)
Derived from the reference map by orthology, which does not show that the pathway is active here.
Only part of this genome's gene assignments is listed here. (part 2 of 3)

Reaction sequence 14 (genes listed for only part of it)
3) 5-Amino-6-(5'-phosphoribosylamino)uracil <=> 5-Amino-6-(5'-phospho-D-ribitylamino)uracil. 5-Amino-6-(5'-phospho-D-ribitylamino)uracil + NADP+ <=> 5-Amino-6-(5'-phosphoribosylamino)uracil + NADPH + H+ (R03458, EC 1.1.1.193). Catalysed by diaminohydroxyphosphoribosylaminopyrimidine deaminase / 5-amino-6-(5-phosphoribosylamino)uracil reductase: CTLINITIAL_00530.
4) 5-Amino-6-(5'-phospho-D-ribitylamino)uracil <=> 5-Amino-6-(1-D-ribitylamino)uracil. Reaction R07280.
5) New starting compound: D-Ribulose 5-phosphate <=> L-3,4-Dihydroxybutan-2-one 4-phosphate. D-Ribulose 5-phosphate <=> L-3,4-Dihydroxybutan-2-one 4-phosphate + Formate (R07281, EC 4.1.99.12). Catalysed by 3,4-dihydroxy 2-butanone 4-phosphate synthase / GTP cyclohydrolase II: CTLINITIAL_00535.
6) 5-Amino-6-(1-D-ribitylamino)uracil + L-3,4-Dihydroxybutan-2-one 4-phosphate <=> 6,7-Dimethyl-8-(D-ribityl)lumazine. 5-Amino-6-(1-D-ribitylamino)uracil + L-3,4-Dihydroxybutan-2-one 4-phosphate <=> 6,7-Dimethyl-8-(D-ribityl)lumazine + 2 H2O + Orthophosphate (R04457, EC 2.5.1.78). Catalysed by 6,7-dimethyl-8-ribityllumazine synthase: CTLINITIAL_00540.
7) 6,7-Dimethyl-8-(D-ribityl)lumazine <=> Riboflavin. 2 6,7-Dimethyl-8-(D-ribityl)lumazine <=> Riboflavin + 5-Amino-6-(1-D-ribitylamino)uracil (R00066, EC 2.5.1.9). Catalysed by riboflavin synthase: CTLINITIAL_03445.
8) Riboflavin <=> FMN. ATP + Riboflavin <=> ADP + FMN (R00549, EC 2.7.1.26). Catalysed by riboflavin kinase / FMN adenylyltransferase: CTLINITIAL_01835.
9) FMN <=> FAD. ATP + FMN <=> Diphosphate + FAD (R00161, EC 2.7.7.2). Catalysed by riboflavin kinase / FMN adenylyltransferase: CTLINITIAL_01835.

Reaction sequence 15 (genes listed for only part of it)
1) UDP-N-acetyl-alpha-D-glucosamine <=> UDP-3-O-(3-hydroxytetradecanoyl)-N-acetylglucosamine. (3R)-3-Hydroxytetradecanoyl-[acyl-carrier protein] + UDP-N-acetyl-alpha-D-glucosamine <=> Acyl-carrier protein + UDP-3-O-(3-hydroxytetradecanoyl)-N-acetylglucosamine (R04567, EC 2.3.1.129). Catalysed by UDP-N-acetylglucosamine acyltransferase: CTLINITIAL_04135.
2) UDP-3-O-(3-hydroxytetradecanoyl)-N-acetylglucosamine <=> UDP-3-O-(3-hydroxytetradecanoyl)-D-glucosamine. UDP-3-O-(3-hydroxytetradecanoyl)-N-acetylglucosamine + H2O <=> UDP-3-O-(3-hydroxytetradecanoyl)-D-glucosamine + Acetate (R04587, EC 3.5.1.108). Catalysed by UDP-3-O-[3-hydroxymyristoyl] N-acetylglucosamine deacetylase: CTLINITIAL_04145.
3) UDP-3-O-(3-hydroxytetradecanoyl)-D-glucosamine <=> UDP-2,3-bis(3-hydroxytetradecanoyl)glucosamine. UDP-3-O-(3-hydroxytetradecanoyl)-D-glucosamine + (3R)-3-Hydroxytetradecanoyl-[acyl-carrier protein] <=> UDP-2,3-bis(3-hydroxytetradecanoyl)glucosamine + Acyl-carrier protein (R04550, EC 2.3.1.191). Catalysed by UDP-3-O-[3-hydroxymyristoyl] glucosamine N-acyltransferase: CTLINITIAL_02595.
4) UDP-2,3-bis(3-hydroxytetradecanoyl)glucosamine <=> Lipid X. Reaction R04549.
5) UDP-2,3-bis(3-hydroxytetradecanoyl)glucosamine + Lipid X <=> Lipid A disaccharide. UDP-2,3-bis(3-hydroxytetradecanoyl)glucosamine + Lipid X <=> UDP + Lipid A disaccharide (R04606, EC 2.4.1.182). Catalysed by lipid-A-disaccharide synthase: lpxB (CTLINITIAL_03475).
6) Lipid A disaccharide <=> 2,3,2'3'-Tetrakis(3-hydroxytetradecanoyl)-D-glucosaminyl-1,6-beta-D-glucosamine 1,4'-bisphosphate. ATP + Lipid A disaccharide <=> ADP + 2,3,2'3'-Tetrakis(3-hydroxytetradecanoyl)-D-glucosaminyl-1,6-beta-D-glucosamine 1,4'-bisphosphate (R04657, EC 2.7.1.130). Catalysed by tetraacyldisaccharide 4'-kinase: CTLINITIAL_03430.
7) 2,3,2'3'-Tetrakis(3-hydroxytetradecanoyl)-D-glucosaminyl-1,6-beta-D-glucosamine 1,4'-bisphosphate <=> 3-Deoxy-D-manno-octulosonyl-lipid IV(A). 2,3,2'3'-Tetrakis(3-hydroxytetradecanoyl)-D-glucosaminyl-1,6-beta-D-glucosamine 1,4'-bisphosphate + CMP-3-deoxy-D-manno-octulosonate <=> 3-Deoxy-D-manno-octulosonyl-lipid IV(A) + CMP (R04658, EC 2.4.99.12). Catalysed by 3-deoxy-D-manno-octulosonic-acid transferase: CTLINITIAL_02415.
8) 3-Deoxy-D-manno-octulosonyl-lipid IV(A) <=> KDO2-lipid IVA. 3-Deoxy-D-manno-octulosonyl-lipid IV(A) + CMP-3-deoxy-D-manno-octulosonate <=> KDO2-lipid IVA + CMP (R05074, EC 2.4.99.13). Catalysed by 3-deoxy-D-manno-octulosonic-acid transferase: CTLINITIAL_02415.
9) KDO2-lipid IVA <=> Lauroyl-KDO2-lipid IV(A). Dodecanoyl-[acyl-carrier protein] + KDO2-lipid IVA <=> Lauroyl-KDO2-lipid IV(A) + Acyl-carrier protein (R05146, EC 2.3.1.241). Catalysed by Kdo2-lipid IVA lauroyltransferase/acyltransferase: CTLINITIAL_01405.
10) Lauroyl-KDO2-lipid IV(A) <=> KDO2-lipid A. Reaction R05075.

Reaction sequence 16 (genes listed for only part of it)
1) Oxaloacetate <=> Phosphoenolpyruvate. GTP + Oxaloacetate <=> GDP + Phosphoenolpyruvate + CO2 (R00431, EC 4.1.1.32). Catalysed by phosphoenolpyruvate carboxykinase (GTP): CTLINITIAL_00420. Alternatively: ITP + Oxaloacetate <=> IDP + Phosphoenolpyruvate + CO2 (R00726, EC 4.1.1.32). Catalysed by phosphoenolpyruvate carboxykinase (GTP): CTLINITIAL_00420.
2) Phosphoenolpyruvate <=> 2-Phospho-D-glycerate. Reaction R00658 (CTLINITIAL_04430), as in step 5 of reaction sequence 8.
3) 2-Phospho-D-glycerate <=> 3-Phospho-D-glycerate. Reaction R01518 (CTLINITIAL_00485), as in step 4 of reaction sequence 8.
4) 3-Phospho-D-glycerate <=> 3-Phospho-D-glyceroyl phosphate. Reaction R01512 (pgk), as in step 3 of reaction sequence 8.
5) 3-Phospho-D-glyceroyl phosphate <=> D-Glyceraldehyde 3-phosphate. Reaction R01061 (CTLINITIAL_04000), as in step 2 of reaction sequence 8.
6) D-Glyceraldehyde 3-phosphate <=> Glycerone phosphate. Reaction R01015 (CTLINITIAL_03030), as in step 1 of reaction sequence 8.
7) Glycerone phosphate + D-Glyceraldehyde 3-phosphate <=> D-Fructose 1,6-bisphosphate. Reaction R01068 (CTLINITIAL_02450), as in step 5 of reaction sequence 13.
8) D-Fructose 1,6-bisphosphate <=> D-Fructose 6-phosphate. Reaction R00762.

Reaction sequence 17 (genes listed for only part of it)
1) D-Glyceraldehyde 3-phosphate + Pyruvate <=> 1-Deoxy-D-xylulose 5-phosphate. Pyruvate + D-Glyceraldehyde 3-phosphate <=> 1-Deoxy-D-xylulose 5-phosphate + CO2 (R05636, EC 2.2.1.7). Catalysed by 1-deoxy-D-xylulose-5-phosphate synthase: CTLINITIAL_03050.
2) 1-Deoxy-D-xylulose 5-phosphate <=> 2-C-Methyl-D-erythritol 4-phosphate. 2-C-Methyl-D-erythritol 4-phosphate + NADP+ <=> 1-Deoxy-D-xylulose 5-phosphate + NADPH + H+ (R05688, EC 1.1.1.267). Catalysed by 1-deoxy-D-xylulose-5-phosphate reductoisomerase: CTLINITIAL_01730.
3) 2-C-Methyl-D-erythritol 4-phosphate <=> 4-(Cytidine 5'-diphospho)-2-C-methyl-D-erythritol. 2-C-Methyl-D-erythritol 4-phosphate + CTP <=> 4-(Cytidine 5'-diphospho)-2-C-methyl-D-erythritol + Diphosphate (R05633, EC 2.7.7.60). Catalysed by 2-C-methyl-D-erythritol 4-phosphate cytidylyltransferase: CTLINITIAL_03760.
4) 4-(Cytidine 5'-diphospho)-2-C-methyl-D-erythritol <=> 2-Phospho-4-(cytidine 5'-diphospho)-2-C-methyl-D-erythritol. 4-(Cytidine 5'-diphospho)-2-C-methyl-D-erythritol + ATP <=> 2-Phospho-4-(cytidine 5'-diphospho)-2-C-methyl-D-erythritol + ADP (R05634, EC 2.7.1.148). Catalysed by 4-diphosphocytidyl-2-C-methyl-D-erythritol kinase: CTLINITIAL_00925.
5) 2-Phospho-4-(cytidine 5'-diphospho)-2-C-methyl-D-erythritol <=> 2-C-Methyl-D-erythritol 2,4-cyclodiphosphate. 2-Phospho-4-(cytidine 5'-diphospho)-2-C-methyl-D-erythritol <=> 2-C-Methyl-D-erythritol 2,4-cyclodiphosphate + CMP (R05637, EC 4.6.1.12). Catalysed by 2-C-methyl-D-erythritol 2,4-cyclodiphosphate synthase: CTLINITIAL_03605.
6) 2-C-Methyl-D-erythritol 2,4-cyclodiphosphate <=> 1-Hydroxy-2-methyl-2-butenyl 4-diphosphate. 2-C-Methyl-D-erythritol 2,4-cyclodiphosphate + 2 Reduced ferredoxin <=> 1-Hydroxy-2-methyl-2-butenyl 4-diphosphate + H2O + 2 Oxidized ferredoxin (R08689, EC 1.17.7.1). Catalysed by (E)-4-hydroxy-3-methylbut-2-enyl-diphosphate synthase: CTLINITIAL_01655. Alternatively: 1-Hydroxy-2-methyl-2-butenyl 4-diphosphate + H2O + Oxidized flavodoxin <=> 2-C-Methyl-D-erythritol 2,4-cyclodiphosphate + Reduced flavodoxin (R10859, EC 1.17.7.3). Catalysed by (E)-4-hydroxy-3-methylbut-2-enyl-diphosphate synthase: CTLINITIAL_01655.
7) 1-Hydroxy-2-methyl-2-butenyl 4-diphosphate <=> Isopentenyl diphosphate. 1-Hydroxy-2-methyl-2-butenyl 4-diphosphate + 2 Reduced ferredoxin + 2 H+ <=> Isopentenyl diphosphate + 2 Oxidized ferredoxin + H2O (R05884, EC 1.17.7.4). Catalysed by 4-hydroxy-3-methylbut-2-en-1-yl diphosphate reductase: CTLINITIAL_01250.
8) Isopentenyl diphosphate <=> Dimethylallyl diphosphate. Reaction R01123.

Reaction sequence 18 (genes listed for only part of it)
1) Malonyl-[acyl-carrier protein] <=> Malonyl-[acp] methyl ester. Reaction R09543.
2) Malonyl-[acp] methyl ester <=> 3-Ketoglutaryl-[acp] methyl ester. Malonyl-[acp] methyl ester + Malonyl-[acyl-carrier protein] <=> 3-Ketoglutaryl-[acp] methyl ester + CO2 + Acyl-carrier protein (R10115, EC 2.3.1.179). Catalysed by 3-oxoacyl-[acyl-carrier-protein] synthase II: CTLINITIAL_00745.
3) 3-Ketoglutaryl-[acp] methyl ester <=> 3-Hydroxyglutaryl-[acp] methyl ester. 3-Ketoglutaryl-[acp] methyl ester + NADPH + H+ <=> 3-Hydroxyglutaryl-[acp] methyl ester + NADP+ (R10116, EC 1.1.1.100). Catalysed by 3-oxoacyl-[acyl-carrier protein] reductase: CTLINITIAL_02565.
4) 3-Hydroxyglutaryl-[acp] methyl ester <=> Enoylglutaryl-[acp] methyl ester. 3-Hydroxyglutaryl-[acp] methyl ester <=> Enoylglutaryl-[acp] methyl ester + H2O (R10117, EC 4.2.1.59). Catalysed by 3-hydroxyacyl-[acyl-carrier-protein] dehydratase: CTLINITIAL_04140.
5) Enoylglutaryl-[acp] methyl ester <=> Glutaryl-[acp] methyl ester. Enoylglutaryl-[acp] methyl ester + NADPH + H+ <=> Glutaryl-[acp] methyl ester + NADP+ (R10118, EC 1.3.1.10). Catalysed by enoyl-[acyl-carrier protein] reductase I: CTLINITIAL_01890.
6) Glutaryl-[acp] methyl ester <=> 3-Ketopimeloyl-[acp] methyl ester. Glutaryl-[acp] methyl ester + Malonyl-[acyl-carrier protein] <=> 3-Ketopimeloyl-[acp] methyl ester + CO2 + Acyl-carrier protein (R10119, EC 2.3.1.179). Catalysed by 3-oxoacyl-[acyl-carrier-protein] synthase II: CTLINITIAL_00745.
7) 3-Ketopimeloyl-[acp] methyl ester <=> 3-Hydroxypimeloyl-[acp] methyl ester. 3-Ketopimeloyl-[acp] methyl ester + NADPH + H+ <=> 3-Hydroxypimeloyl-[acp] methyl ester + NADP+ (R10120, EC 1.1.1.100). Catalysed by 3-oxoacyl-[acyl-carrier protein] reductase: CTLINITIAL_02565.
8) 3-Hydroxypimeloyl-[acp] methyl ester <=> Enoylpimeloyl-[acp] methyl ester. 3-Hydroxypimeloyl-[acp] methyl ester <=> Enoylpimeloyl-[acp] methyl ester + H2O (R10121, EC 4.2.1.59). Catalysed by 3-hydroxyacyl-[acyl-carrier-protein] dehydratase: CTLINITIAL_04140.
9) Enoylpimeloyl-[acp] methyl ester <=> Pimeloyl-[acyl-carrier protein] methyl ester. Enoylpimeloyl-[acp] methyl ester + NADPH + H+ <=> Pimeloyl-[acyl-carrier protein] methyl ester + NADP+ (R10122, EC 1.3.1.10). Catalysed by enoyl-[acyl-carrier protein] reductase I: CTLINITIAL_01890.
10) Pimeloyl-[acyl-carrier protein] methyl ester <=> Pimeloyl-[acyl-carrier protein]. Reaction R09725.

Reaction sequence 19 (genes listed for only part of it)
1) L-Glutamyl-tRNA(Glu) <=> (S)-4-Amino-5-oxopentanoate. Reaction R04109 (CTLINITIAL_00170), as in step 2 of reaction sequence 3.
2) (S)-4-Amino-5-oxopentanoate <=> 5-Aminolevulinate. Reaction R02272 (CTLINITIAL_02425), as in step 3 of reaction sequence 3.
3) 5-Aminolevulinate <=> Porphobilinogen. Reaction R00036 (CTLINITIAL_00005), as in step 4 of reaction sequence 3.
4) Porphobilinogen <=> Hydroxymethylbilane. Reaction R00084 (CTLINITIAL_02875), as in step 5 of reaction sequence 3.
5) Hydroxymethylbilane <=> Uroporphyrinogen III. Reaction R03165 (CTLINITIAL_03600), as in step 6 of reaction sequence 3.
6) Uroporphyrinogen III <=> Coproporphyrinogen III. Reaction R03197 (CTLINITIAL_00620), as in step 7 of reaction sequence 3.
7) Coproporphyrinogen III <=> Coproporphyrin III. Coproporphyrinogen III + 3 Oxygen <=> Coproporphyrin III + 3 Hydrogen peroxide (R04178, EC 1.3.3.15). Catalysed by protoporphyrinogen/coproporphyrinogen III oxidase: CTLINITIAL_00610.
8) Coproporphyrin III <=> Fe-coproporphyrin III. Fe-coproporphyrin III + 2 H+ <=> Coproporphyrin III + Fe2+ (R11329, EC 4.99.1.9). Catalysed by protoporphyrin/coproporphyrin ferrochelatase: CTLINITIAL_03890.
9) Fe-coproporphyrin III <=> Heme. Reaction R11522.

Reaction sequence 20 (genes listed for only part of it)
1) L-Aspartate <=> 4-Phospho-L-aspartate. ATP + L-Aspartate <=> ADP + 4-Phospho-L-aspartate (R00480, EC 2.7.2.4). Catalysed by aspartate kinase: CTLINITIAL_03220.
2) 4-Phospho-L-aspartate <=> L-Aspartate 4-semialdehyde. L-Aspartate 4-semialdehyde + Orthophosphate + NADP+ <=> 4-Phospho-L-aspartate + NADPH + H+ (R02291, EC 1.2.1.11). Catalysed by aspartate-semialdehyde dehydrogenase: CTLINITIAL_03225.
3) L-Aspartate 4-semialdehyde <=> (2S,4S)-4-Hydroxy-2,3,4,5-tetrahydrodipicolinate. L-Aspartate 4-semialdehyde + Pyruvate <=> (2S,4S)-4-Hydroxy-2,3,4,5-tetrahydrodipicolinate + H2O (R10147, EC 4.3.3.7). Catalysed by 4-hydroxy-tetrahydrodipicolinate synthase: CTLINITIAL_03215.
4) (2S,4S)-4-Hydroxy-2,3,4,5-tetrahydrodipicolinate <=> 2,3,4,5-Tetrahydrodipicolinate. 2,3,4,5-Tetrahydrodipicolinate + NAD+ + H2O <=> (2S,4S)-4-Hydroxy-2,3,4,5-tetrahydrodipicolinate + NADH + H+ (R04198, EC 1.17.1.8). Catalysed by 4-hydroxy-tetrahydrodipicolinate reductase: CTLINITIAL_03230. Alternatively: 2,3,4,5-Tetrahydrodipicolinate + NADP+ + H2O <=> (2S,4S)-4-Hydroxy-2,3,4,5-tetrahydrodipicolinate + NADPH + H+ (R04199, EC 1.17.1.8). Catalysed by 4-hydroxy-tetrahydrodipicolinate reductase: CTLINITIAL_03230.
5) 2,3,4,5-Tetrahydrodipicolinate <=> LL-2,6-Diaminoheptanedioate. LL-2,6-Diaminoheptanedioate + 2-Oxoglutarate <=> 2,3,4,5-Tetrahydrodipicolinate + L-Glutamate + H2O (R07613, EC 2.6.1.83). Catalysed by LL-diaminopimelate aminotransferase: CTLINITIAL_03365.
6) LL-2,6-Diaminoheptanedioate <=> meso-2,6-Diaminoheptanedioate (R02735, EC 5.1.1.7). Catalysed by diaminopimelate epimerase: CTLINITIAL_03580.
7) meso-2,6-Diaminoheptanedioate <=> L-Lysine. Reaction R00451.

Reaction sequence 21 (genes listed for only part of it)
1) UDP <=> dUDP. Reaction R02018 (CTLINITIAL_01070, CTLINITIAL_01075), as in step 7 of reaction sequence 5.
2) dUDP <=> dUTP. Reaction R02331 (ndk), as in step 8 of reaction sequence 5.
3) dUTP <=> dUMP. dUTP + H2O <=> dUMP + Diphosphate (R02100, EC 3.6.1.23). Catalysed by dUTP diphosphatase: CTLINITIAL_02840.
4) dUMP <=> dTMP. Reaction R02101 or R06613.
5) dTMP <=> dTDP. ATP + dTMP <=> ADP + dTDP (R02094, EC 2.7.4.9). Catalysed by dTMP kinase: CTLINITIAL_02315.
6) dTDP <=> dTTP. ATP + dTDP <=> ADP + dTTP (R02093, EC 2.7.4.6). Catalysed by nucleoside-diphosphate kinase: ndk.

Reaction sequence 22 (genes listed for only part of it)
1) 2-Oxoglutarate + Enzyme N6-(lipoyl)lysine => [Dihydrolipoyllysine-residue succinyltransferase] S-succinyldihydrolipoyllysine. 2-Oxoglutarate + Thiamin diphosphate <=> 3-Carboxy-1-hydroxypropyl-ThPP + CO2 (R00621, EC 1.2.4.2). Catalysed by 2-oxoglutarate dehydrogenase E1 component: CTLINITIAL_01640. Then: 3-Carboxy-1-hydroxypropyl-ThPP + Enzyme N6-(lipoyl)lysine <=> [Dihydrolipoyllysine-residue succinyltransferase] S-succinyldihydrolipoyllysine + Thiamin diphosphate (R03316, EC 1.2.4.2). Catalysed by 2-oxoglutarate dehydrogenase E1 component: CTLINITIAL_01640. Alternatively: 2-Oxoglutarate + Enzyme N6-(lipoyl)lysine <=> [Dihydrolipoyllysine-residue succinyltransferase] S-succinyldihydrolipoyllysine + CO2 (R01700, EC 1.2.4.2). Catalysed by 2-oxoglutarate dehydrogenase E1 component: CTLINITIAL_01640.
2) [Dihydrolipoyllysine-residue succinyltransferase] S-succinyldihydrolipoyllysine => Succinyl-CoA + Enzyme N6-(dihydrolipoyl)lysine. Succinyl-CoA + Enzyme N6-(dihydrolipoyl)lysine <=> CoA + [Dihydrolipoyllysine-residue succinyltransferase] S-succinyldihydrolipoyllysine (R02570, EC 2.3.1.61). Catalysed by 2-oxoglutarate dehydrogenase E2 component (dihydrolipoamide succinyltransferase): CTLINITIAL_01645, CTLINITIAL_03415.
3) Enzyme N6-(dihydrolipoyl)lysine <=> Enzyme N6-(lipoyl)lysine. Enzyme N6-(dihydrolipoyl)lysine + NAD+ <=> Enzyme N6-(lipoyl)lysine + NADH + H+ (R07618, EC 1.8.1.4). Catalysed by dihydrolipoyl dehydrogenase: CTLINITIAL_04270.
4) Succinyl-CoA <=> Succinate. ATP + Succinate + CoA <=> ADP + Orthophosphate + Succinyl-CoA (R00405, EC 6.2.1.5). Catalysed by succinyl-CoA synthetase alpha subunit: CTLINITIAL_01045; succinyl-CoA synthetase beta subunit: sucC (CTLINITIAL_01040).
5) Succinate <=> Fumarate. Quinone + Succinate <=> Hydroquinone + Fumarate (R02164, EC 1.3.5.1). Catalysed by succinate dehydrogenase flavoprotein subunit: CTLINITIAL_04455; succinate dehydrogenase iron-sulfur subunit: sdhB (CTLINITIAL_04450).
6) Fumarate <=> (S)-Malate. Reaction R01082.
7) (S)-Malate <=> Oxaloacetate. (S)-Malate + NAD+ <=> Oxaloacetate + NADH + H+ (R00342, EC 1.1.1.37). Catalysed by malate dehydrogenase: CTLINITIAL_03295.

Reaction sequence 23 (genes listed for only part of it)
1) AMP <=> IMP. Reaction R00181.
2) IMP <=> Inosine. IMP + H2O <=> Inosine + Orthophosphate (R01126, EC 3.1.3.5). Catalysed by 5'/3'-nucleotidase: CTLINITIAL_02465.
3) From the substrate of step 1: AMP <=> Adenosine. AMP + H2O <=> Adenosine + Orthophosphate (R00183, EC 3.1.3.5). Catalysed by 5'/3'-nucleotidase: CTLINITIAL_02465.
4) Adenosine <=> Inosine. Adenosine + H2O <=> Inosine + Ammonia (R01560, EC 3.5.4.4). Catalysed by purine-nucleoside/S-methyl-5'-thioadenosine phosphorylase / adenosine deaminase: CTLINITIAL_01650.
5) Inosine <=> Hypoxanthine. Inosine + Orthophosphate <=> Hypoxanthine + alpha-D-Ribose 1-phosphate (R01863, EC 2.4.2.1). Catalysed by purine-nucleoside/S-methyl-5'-thioadenosine phosphorylase / adenosine deaminase: CTLINITIAL_01650.
6) Hypoxanthine <=> Xanthine. Reaction R01768 or R01769.
7) Xanthine <=> Urate. Reaction R02103 or R02107.

Reaction sequence 24
1) Dimethylallyl diphosphate + Isopentenyl diphosphate <=> Geranyl diphosphate. Dimethylallyl diphosphate + Isopentenyl diphosphate <=> Diphosphate + Geranyl diphosphate (R01658, EC 2.5.1.1). Catalysed by geranylgeranyl diphosphate synthase, type II: CTLINITIAL_04655.
2) Geranyl diphosphate + Isopentenyl diphosphate <=> trans,trans-Farnesyl diphosphate. Geranyl diphosphate + Isopentenyl diphosphate <=> Diphosphate + trans,trans-Farnesyl diphosphate (R02003, EC 2.5.1.10). Catalysed by geranylgeranyl diphosphate synthase, type II: CTLINITIAL_04655.
3) trans,trans-Farnesyl diphosphate + Isopentenyl diphosphate <=> Geranylgeranyl diphosphate. trans,trans-Farnesyl diphosphate + Isopentenyl diphosphate <=> Diphosphate + Geranylgeranyl diphosphate (R02061, EC 2.5.1.29). Catalysed by geranylgeranyl diphosphate synthase, type II: CTLINITIAL_04655.

Reaction sequence 25 (genes listed for only part of it)
1) D-Ribulose 5-phosphate <=> D-Arabinose 5-phosphate. D-Arabinose 5-phosphate <=> D-Ribulose 5-phosphate (R01530, EC 5.3.1.13). Catalysed by arabinose-5-phosphate isomerase: CTLINITIAL_03410.
2) D-Arabinose 5-phosphate <=> 3-Deoxy-D-manno-octulosonate 8-phosphate. 3-Deoxy-D-manno-octulosonate 8-phosphate + Orthophosphate <=> Phosphoenolpyruvate + D-Arabinose 5-phosphate + H2O (R03254, EC 2.5.1.55). Catalysed by 2-dehydro-3-deoxyphosphooctonate aldolase (KDO 8-P synthase): CTLINITIAL_00130.
3) 3-Deoxy-D-manno-octulosonate 8-phosphate <=> 3-Deoxy-D-manno-octulosonate. Reaction R03350.
4) 3-Deoxy-D-manno-octulosonate <=> CMP-3-deoxy-D-manno-octulosonate. CTP + 3-Deoxy-D-manno-octulosonate <=> Diphosphate + CMP-3-deoxy-D-manno-octulosonate (R03351, EC 2.7.7.38). Catalysed by 3-deoxy-manno-octulosonate cytidylyltransferase (CMP-KDO synthetase): CTLINITIAL_02285.

Reaction sequence 26 (genes listed for only part of it)
1) Tetrahydrofolate <=> 5,10-Methylenetetrahydrofolate. 5,10-Methylenetetrahydrofolate + Glycine + H2O <=> Tetrahydrofolate + L-Serine (R00945, EC 2.1.2.1). Catalysed by glycine hydroxymethyltransferase: CTLINITIAL_03590.
2) 5,10-Methylenetetrahydrofolate <=> 5,10-Methenyltetrahydrofolate. 5,10-Methylenetetrahydrofolate + NADP+ <=> 5,10-Methenyltetrahydrofolate + NADPH (R01220, EC 1.5.1.5). Catalysed by methylenetetrahydrofolate dehydrogenase (NADP+) / methenyltetrahydrofolate cyclohydrolase: CTLINITIAL_01765.
3) 5,10-Methenyltetrahydrofolate <=> 10-Formyltetrahydrofolate. 5,10-Methenyltetrahydrofolate + H2O <=> 10-Formyltetrahydrofolate + H+ (R01655, EC 3.5.4.9). Catalysed by methylenetetrahydrofolate dehydrogenase (NADP+) / methenyltetrahydrofolate cyclohydrolase: CTLINITIAL_01765.
4) 10-Formyltetrahydrofolate <=> Tetrahydrofolate. Reaction R00943.

Reaction sequence 27 (genes listed for only part of it)
1) IMP <=> N6-(1,2-Dicarboxyethyl)-AMP. Reaction R01135.
2) N6-(1,2-Dicarboxyethyl)-AMP <=> AMP. Reaction R01083.
3) AMP <=> ADP. ATP + AMP <=> 2 ADP (R00127, EC 2.7.4.3). Catalysed by adenylate kinase: CTLINITIAL_02020.
4) ADP <=> ATP. ATP + NDP <=> ADP + Nucleoside triphosphate (R00331, EC 2.7.4.6). Catalysed by nucleoside-diphosphate kinase: ndk.

Reaction sequence 28 (genes listed for only part of it)
1) IMP <=> Xanthosine 5'-phosphate. Reaction R01130.
2) Xanthosine 5'-phosphate <=> GMP. Reaction R01230 or R01231.
3) GMP <=> GDP. ATP + GMP <=> ADP + GDP (R00332, EC 2.7.4.8). Catalysed by guanylate kinase: CTLINITIAL_01510.
4) GDP <=> GTP. ATP + GDP <=> ADP + GTP (R00330, EC 2.7.4.6). Catalysed by nucleoside-diphosphate kinase: ndk.

Reaction sequence 29 (genes listed for only part of it)
1) sn-Glycerol 3-phosphate <=> 1-Acyl-sn-glycerol 3-phosphate. sn-Glycerol 3-phosphate + Acyl-CoA <=> 1-Acyl-sn-glycerol 3-phosphate + CoA (R00851, EC 2.3.1.15). Catalysed by glycerol-3-phosphate O-acyltransferase: CTLINITIAL_00945.
2) 1-Acyl-sn-glycerol 3-phosphate <=> Phosphatidate. Phosphatidate + CoA <=> 1-Acyl-sn-glycerol 3-phosphate + Acyl-CoA (R02241, EC 2.3.1.51). Catalysed by 1-acyl-sn-glycerol-3-phosphate acyltransferase: CTLINITIAL_00775, CTLINITIAL_03715.
3) Phosphatidate <=> 1,2-Diacyl-sn-glycerol. Reaction R02239.
4) 1,2-Diacyl-sn-glycerol <=> Triacylglycerol. Reaction R02251.

Reaction sequence 30 (genes listed for only part of it)
1) Octanoyl-[acp] <=> [Lipoyl-carrier protein E2]-N6-octanoyl-L-lysine. Reaction R12427.
2) [Lipoyl-carrier protein E2]-N6-octanoyl-L-lysine <=> Enzyme N6-(dihydrolipoyl)lysine. [Lipoyl-carrier protein E2]-N6-octanoyl-L-lysine + [Fe-S] cluster scaffold protein carrying a [4Fe-4S]2+ cluster + 2 S-Adenosyl-L-methionine + 2 Reduced [2Fe-2S] ferredoxin + 8 H+ <=> Enzyme N6-(dihydrolipoyl)lysine + [Fe-S] cluster scaffold protein + 2 Hydrogen sulfide + 4 Fe2+ + 2 L-Methionine + 2 5'-Deoxyadenosine + 2 Oxidized [2Fe-2S] ferredoxin (R12423, EC 2.8.1.8). Catalysed by lipoyl synthase: CTLINITIAL_04275.
3) From the substrate of step 1: Octanoyl-[acp] <=> [Glycine cleavage system H]-N6-octanoyl-L-lysine. Reaction R12428.
4) [Glycine cleavage system H]-N6-octanoyl-L-lysine <=> Dihydrolipoylprotein. [Glycine cleavage system H]-N6-octanoyl-L-lysine + [Fe-S] cluster scaffold protein carrying a [4Fe-4S]2+ cluster + 2 S-Adenosyl-L-methionine + 2 Reduced [2Fe-2S] ferredoxin + 8 H+ <=> Dihydrolipoylprotein + [Fe-S] cluster scaffold protein + 2 Hydrogen sulfide + 4 Fe2+ + 2 L-Methionine + 2 5'-Deoxyadenosine + 2 Oxidized [2Fe-2S] ferredoxin (R12424, EC 2.8.1.8). Catalysed by lipoyl synthase: CTLINITIAL_04275.

Reaction sequence 31 (genes listed for only part of it)
1) GMP <=> Guanosine. GMP + H2O <=> Guanosine + Orthophosphate (R01227, EC 3.1.3.5). Catalysed by 5'/3'-nucleotidase: CTLINITIAL_02465.
2) Guanosine <=> Guanine. Guanosine + Orthophosphate <=> Guanine + alpha-D-Ribose 1-phosphate (R02147, EC 2.4.2.1). Catalysed by purine-nucleoside/S-methyl-5'-thioadenosine phosphorylase / adenosine deaminase: CTLINITIAL_01650.
3) Guanine <=> Xanthine. Reaction R01676.
4) Xanthine <=> Urate. Reaction R02103 or R02107.

Further reactions
* 5'-Methylthioadenosine <=> S-Methyl-5-thio-D-ribose 1-phosphate. 5'-Methylthioadenosine + Orthophosphate <=> Adenine + S-Methyl-5-thio-D-ribose 1-phosphate (R01402, EC 2.4.2.28). Catalysed by purine-nucleoside/S-methyl-5'-thioadenosine phosphorylase / adenosine deaminase: CTLINITIAL_01650.
* trans-Anhydromevalonate 5-phosphate <=> Isopentenyl phosphate. trans-Anhydromevalonate 5-phosphate <=> Isopentenyl phosphate + CO2 (R12895, EC 4.1.1.126). Catalysed by flavin prenyltransferase: CTLINITIAL_02475.
* D-Fructose 6-phosphate <=> D-Fructose 1,6-bisphosphate. ATP + D-Fructose 6-phosphate <=> ADP + D-Fructose 1,6-bisphosphate (R00756, EC 2.7.1.11). Catalysed by 6-phosphofructokinase 1: CTLINITIAL_02400.
* Glycine <=> Ammonia. Glycine + Tetrahydrofolate + NAD+ <=> 5,10-Methylenetetrahydrofolate + Ammonia + CO2 + NADH + H+ (R01221, EC 1.4.1.27). Catalysed by dihydrolipoyl dehydrogenase: CTLINITIAL_04270.
* Demethylmenaquinol <=> Menaquinol. Demethylmenaquinol + S-Adenosyl-L-methionine <=> Menaquinol + S-Adenosyl-L-homocysteine (R09736, EC 2.1.1.163). Catalysed by demethylmenaquinone methyltransferase / 2-methoxy-6-polyprenyl-1,4-benzoquinol methylase: CTLINITIAL_03570.
* 4-Hydroxybenzoate + all-trans-Polyprenyl diphosphate <=> 4-Hydroxy-3-polyprenylbenzoate. all-trans-Polyprenyl diphosphate + 4-Hydroxybenzoate <=> 4-Hydroxy-3-polyprenylbenzoate + Diphosphate (R05000, EC 2.5.1.39). Catalysed by 4-hydroxybenzoate polyprenyltransferase: ubiA (CTLINITIAL_02470).
* 4-Hydroxy-3-polyprenylbenzoate <=> 2-Polyprenylphenol. 2-Polyprenylphenol + CO2 <=> 4-Hydroxy-3-polyprenylbenzoate (R04985, EC 4.1.1.98). Catalysed by flavin prenyltransferase: CTLINITIAL_02475.
* 2-Methoxy-6-all-trans-polyprenyl-1,4-benzoquinol <=> 5-Methoxy-2-methyl-3-(all-trans-polyprenyl)benzene-1,4-diol. S-Adenosyl-L-methionine + 2-Methoxy-6-all-trans-polyprenyl-1,4-benzoquinol <=> S-Adenosyl-L-homocysteine + 5-Methoxy-2-methyl-3-(all-trans-polyprenyl)benzene-1,4-diol (R09737, EC 2.1.1.201). Catalysed by demethylmenaquinone methyltransferase / 2-methoxy-6-polyprenyl-1,4-benzoquinol methylase: CTLINITIAL_03570.
* 4-Methyl-2-oxopentanoate + Thiamin diphosphate <=> 3-Methyl-1-hydroxybutyl-ThPP + CO2 (R07601, EC 1.2.4.4). Catalysed by 2-oxoisovalerate dehydrogenase E1 component: CTLINITIAL_03100.
* 3-Methyl-1-hydroxybutyl-ThPP + Enzyme N6-(lipoyl)lysine <=> [Dihydrolipoyllysine-residue (2-methylpropanoyl)transferase] S-(3-methylbutanoyl)dihydrolipoyllysine + Thiamin diphosphate (R07602, EC 1.2.4.4). Catalysed by 2-oxoisovalerate dehydrogenase E1 component: CTLINITIAL_03100.
* D-Mannose 6-phosphate <=> D-Mannose 1-phosphate (R01818, EC 5.4.2.8). Catalysed by phosphomannomutase: CTLINITIAL_02855.
* Oxaloacetate <=> L-Aspartate. L-Aspartate + 2-Oxoglutarate <=> Oxaloacetate + L-Glutamate (R00355, EC 2.6.1.1). Catalysed by aspartate aminotransferase: CTLINITIAL_00025.
* Indoleglycerol phosphate <=> Indole. Indoleglycerol phosphate <=> Indole + D-Glyceraldehyde 3-phosphate (R02340, EC 4.2.1.20). Catalysed by tryptophan synthase alpha chain: CTLINITIAL_02235; tryptophan synthase beta chain: CTLINITIAL_02230.
* Starch <=> Maltodextrin. Starch + n H2O <=> (n+1) Maltodextrin (R11261, EC 3.2.1.68). Catalysed by isoamylase: CTLINITIAL_01570.
* 3-[(1-Carboxyvinyl)oxy]benzoate <=> 6-Amino-6-deoxyfutalosine. S-Adenosyl-L-methionine + 3-[(1-Carboxyvinyl)oxy]benzoate + H2O <=> 6-Amino-6-deoxyfutalosine + L-Methionine + HCO3- (R10667, EC 2.5.1.120). Catalysed by aminodeoxyfutalosine synthase: CTLINITIAL_03560.
* Dehypoxanthine futalosine <=> Cyclic dehypoxanthine futalosine. Dehypoxanthine futalosine + S-Adenosyl-L-methionine <=> Cyclic dehypoxanthine futalosine + 5'-Deoxyadenosine + L-Methionine (R08588, EC 1.21.98.1). Catalysed by cyclic dehypoxanthinyl futalosine synthase: CTLINITIAL_00730.
* Indoleglycerol phosphate <=> L-Tryptophan. L-Serine + Indoleglycerol phosphate <=> L-Tryptophan + D-Glyceraldehyde 3-phosphate + H2O (R02722, EC 4.2.1.20). Catalysed by tryptophan synthase alpha chain: CTLINITIAL_02235; tryptophan synthase beta chain: CTLINITIAL_02230.

Name of this pathway: Metabolic pathways - Chlamydia trachomatis L2/434/Bu(i)
KEGG pathway ctli01100
